EMBL GEMs Campylobacter hyointestinalis subsp lawsonii LMG 15993: Transport, Inner Membrane
Organism: Campylobacter hyointestinalis subsp lawsonii LMG 15993
88 reactions and 20 genes.
The model file names no subsystems; reactions are grouped by the subsystem or pathway that their identifiers have in BiGG, VMH, KEGG or MetaCyc, so a group may be only a fragment of its pathway.

reaction | equation | compartment | EC | gene rule | PMID
1,2 diacylglycerol transport via flipping (periplasm to cytoplasm, n-C16:1) | 1,2-Diacyl-sn-glycerol (dihexadec-9-enoyl, n-C16:1) [periplasm] => 1,2-Diacyl-sn-glycerol (dihexadec-9-enoyl, n-C16:1) [cytosol] | several | - | - | -
2-Acyl-sn-glycero-3-phosphatidate (n-C12:0) transporter via facilitated diffusion (periplasm) | 2-dodecanoyl-sn-glycerol 3-phosphate [periplasm] => 2-dodecanoyl-sn-glycerol 3-phosphate [cytosol] | several | - | - | -
2-Acyl-sn-glycero-3-phosphatidate (n-C18:0) transporter via facilitated diffusion (periplasm) | 2-octadecanoyl-sn-glycerol 3-phosphate [periplasm] => 2-octadecanoyl-sn-glycerol 3-phosphate [cytosol] | several | - | - | -
2-Acyl-sn-glycero-3-phosphoethanolamine (n-C12:0) transporter via facilitated diffusion (periplasm) | 2-Acyl-sn-glycero-3-phosphoethanolamine (n-C12:0) [periplasm] => 2-Acyl-sn-glycero-3-phosphoethanolamine (n-C12:0) [cytosol] | several | - | - | -
2-Acyl-sn-glycero-3-phosphoethanolamine (n-C14:0) transporter via facilitated diffusion (periplasm) | 2-Acyl-sn-glycero-3-phosphoethanolamine (n-C14:0) [periplasm] => 2-Acyl-sn-glycero-3-phosphoethanolamine (n-C14:0) [cytosol] | several | - | - | -
2-Acyl-sn-glycero-3-phosphoethanolamine (n-C14:1) transporter via facilitated diffusion (periplasm) | 2-Acyl-sn-glycero-3-phosphoethanolamine (n-C14:1) [periplasm] => 2-Acyl-sn-glycero-3-phosphoethanolamine (n-C14:1) [cytosol] | several | - | - | -
2-Acyl-sn-glycero-3-phosphoethanolamine (n-C16:0) transporter via facilitated diffusion (periplasm) | 2-Acyl-sn-glycero-3-phosphoethanolamine (n-C16:0) [periplasm] => 2-Acyl-sn-glycero-3-phosphoethanolamine (n-C16:0) [cytosol] | several | - | - | -
2-Acyl-sn-glycero-3-phosphoethanolamine (n-C18:0) transporter via facilitated diffusion (periplasm) | 2-Acyl-sn-glycero-3-phosphoethanolamine (n-C18:0) [periplasm] => 2-Acyl-sn-glycero-3-phosphoethanolamine (n-C18:0) [cytosol] | several | - | - | -
2-Acyl-sn-glycero-3-phosphoethanolamine (n-C18:1) transporter via facilitated diffusion (periplasm) | 2-Acyl-sn-glycero-3-phosphoethanolamine (n-C18:1) [periplasm] => 2-Acyl-sn-glycero-3-phosphoethanolamine (n-C18:1) [cytosol] | several | - | - | -
2-Acyl-sn-glycero-3-phosphoglycerol (n-C12:0) transporter via facilitated diffusion (periplasm) | 2-Acyl-sn-glycero-3-phosphoglycerol (n-C12:0) [periplasm] => 2-Acyl-sn-glycero-3-phosphoglycerol (n-C12:0) [cytosol] | several | - | - | -
2-Acyl-sn-glycero-3-phosphoglycerol (n-C14:0) transporter via facilitated diffusion (periplasm) | 2-Acyl-sn-glycero-3-phosphoglycerol (n-C14:0) [periplasm] => 2-Acyl-sn-glycero-3-phosphoglycerol (n-C14:0) [cytosol] | several | - | - | -
2-Acyl-sn-glycero-3-phosphoglycerol (n-C14:1) transporter via facilitated diffusion (periplasm) | 2-Acyl-sn-glycero-3-phosphoglycerol (n-C14:1) [periplasm] => 2-Acyl-sn-glycero-3-phosphoglycerol (n-C14:1) [cytosol] | several | - | - | -
2-Acyl-sn-glycero-3-phosphoglycerol (n-C16:0) transporter via facilitated diffusion (periplasm) | 2-Acyl-sn-glycero-3-phosphoglycerol (n-C16:0) [periplasm] => 2-Acyl-sn-glycero-3-phosphoglycerol (n-C16:0) [cytosol] | several | - | - | -
2-Acyl-sn-glycero-3-phosphoglycerol (n-C16:1) transporter via facilitated diffusion (periplasm) | 2-Acyl-sn-glycero-3-phosphoglycerol (n-C16:1) [periplasm] => 2-Acyl-sn-glycero-3-phosphoglycerol (n-C16:1) [cytosol] | several | - | - | -
2-Acyl-sn-glycero-3-phosphoglycerol (n-C18:0) transporter via facilitated diffusion (periplasm) | 2-Acyl-sn-glycero-3-phosphoglycerol (n-C18:0) [periplasm] => 2-Acyl-sn-glycero-3-phosphoglycerol (n-C18:0) [cytosol] | several | - | - | -
2-Acyl-sn-glycero-3-phosphoglycerol (n-C18:1) transporter via facilitated diffusion (periplasm) | 2-Acyl-sn-glycero-3-phosphoglycerol (n-C18:1) [periplasm] => 2-Acyl-sn-glycero-3-phosphoglycerol (n-C18:1) [cytosol] | several | - | - | -
Na+/Acetate symport (periplasm) | Acetate [periplasm] + Sodium [periplasm] <=> Acetate [cytosol] + Sodium [cytosol] | several | - | WP_063998529.1 | -
Adenine transport via proton symport (reversible) (periplasm) | Adenine [periplasm] + H+ [periplasm] <=> Adenine [cytosol] + H+ [cytosol] | several | - | WP_063998659.1 | -
L-asparagine reversible transport via proton symport (periplasm) | L-Asparagine [periplasm] + H+ [periplasm] <=> L-Asparagine [cytosol] + H+ [cytosol] | several | - | - | -
Arsenite efflux via ATP hydrolysis (periplasm) | Arsenite [cytosol] + ATP [cytosol] + H2O [cytosol] => ADP [cytosol] + H+ [cytosol] + Phosphate [cytosol] + Arsenite [periplasm] | several | 3.6.3.16 | WP_063997881.1 | -
Arsenate reversible transport via symport (periplasm) | H+ [periplasm] + Arsenate [periplasm] <=> Arsenate [cytosol] + H+ [cytosol] | several | - | - | -
Butanol transport via proton symport (periplasm) | H+ [periplasm] + Butanol [periplasm] <=> H+ [cytosol] + Butanol [cytosol] | several | - | - | -
Butanesulfonate transport via ABC system (periplasm) | ATP [cytosol] + H2O [cytosol] + Butanesulfonate [periplasm] => ADP [cytosol] + Butanesulfonate [cytosol] + H+ [cytosol] + Phosphate [cytosol] | several | - | WP_063998482.1 and WP_063998483.1 and WP_063999007.1 | -
CO2 transporter via diffusion (periplasm) | CO2 [periplasm] <=> CO2 [cytosol] | several | - | none (spontaneous) | -
L-carnitine transport via ABC system (periplasm) | ATP [cytosol] + H2O [cytosol] + L-Carnitine [periplasm] => ADP [cytosol] + L-Carnitine [cytosol] + H+ [cytosol] + Phosphate [cytosol] | several | - | - | -
L-carnitine outward transport (H+ antiport) | L-Carnitine [periplasm] + H+ [periplasm] <=> L-Carnitine [cytosol] + H+ [cytosol] | several | - | WP_063998490.1 | -
D-carnitine outward transport (H+ antiport) | D-Carnitine [periplasm] + H+ [periplasm] <=> D-Carnitine [cytosol] + H+ [cytosol] | several | - | WP_063998490.1 | -
Crotonobetaine transport via ABC system (periplasm) | ATP [cytosol] + H2O [cytosol] + Crotonobetaine [periplasm] => ADP [cytosol] + Crotonobetaine [cytosol] + H+ [cytosol] + Phosphate [cytosol] | several | - | - | -
Cronobetaine outward transport (H+ antiport) | Crotonobetaine [periplasm] + H+ [periplasm] <=> Crotonobetaine [cytosol] + H+ [cytosol] | several | - | WP_063998490.1 | -
D-lactate transport via proton symport (periplasm) | H+ [periplasm] + D-Lactate [periplasm] <=> H+ [cytosol] + D-Lactate [cytosol] | several | - | WP_063997445.1 | -
Ethanesulfonate transport via ABC system (periplasm) | ATP [cytosol] + H2O [cytosol] + Ethanesulfonate [periplasm] => ADP [cytosol] + Ethanesulfonate [cytosol] + H+ [cytosol] + Phosphate [cytosol] | several | - | WP_063998482.1 and WP_063998483.1 and WP_063999007.1 | -
Ethanol reversible transport via diffusion (periplasm) | Ethanol [periplasm] <=> Ethanol [cytosol] | several | - | none (spontaneous) | -
Enterochelin transport2 via ABC system periplasm | ATP [cytosol] + Enterochelin [cytosol] + H2O [cytosol] => ADP [cytosol] + H+ [cytosol] + Phosphate [cytosol] + Enterochelin [periplasm] | several | - | - | -
Glycerol-3-phosphate : phosphate antiporter (periplasm) | Phosphate [cytosol] + Glycerol 3-phosphate [periplasm] => Glycerol 3-phosphate [cytosol] + Phosphate [periplasm] | several | - | - | -
Glycolate transport via proton symport, reversible (periplasm) | Glycolate [periplasm] + H+ [periplasm] <=> Glycolate [cytosol] + H+ [cytosol] | several | - | WP_063997445.1 | -
Glycolate transport via sodium symport (periplasm) | Glycolate [periplasm] + Sodium [periplasm] => Glycolate [cytosol] + Sodium [cytosol] | several | - | WP_063998529.1 | -
Glycerol transport via channel (periplasm) | Glycerol [cytosol] <=> Glycerol [periplasm] | several | - | none (spontaneous) | -
Guanine transport in via proton symport (periplasm) | Guanine [periplasm] + H+ [periplasm] => Guanine [cytosol] + H+ [cytosol] | several | - | WP_063998659.1 | -
Bicarbonate transport (Na/HCO3 cotransport periplasme) | Sodium [periplasm] + Bicarbonate [periplasm] => Bicarbonate [cytosol] + Sodium [cytosol] | several | - | WP_063998491.1 | -
H2O transport via diffusion (periplasm) | H2O [periplasm] <=> H2O [cytosol] | several | - | none (spontaneous) | -
H2s transport (periplasm) | Hydrogen sulfide [cytosol] => Hydrogen sulfide [periplasm] | several | - | none (spontaneous) | -
Hydrogen transport diffusion (periplasm) | H2 [periplasm] <=> H2 [cytosol] | several | - | none (spontaneous) | -
Hexanoate transport via proton symport, reversible (periplasm) | H+ [periplasm] + Hexanoate (n-C6:0) [periplasm] <=> H+ [cytosol] + Hexanoate (n-C6:0) [cytosol] | several | - | - | -
Hypoxanthine transport in via proton symport (periplasm) | H+ [periplasm] + Hypoxanthine [periplasm] => H+ [cytosol] + Hypoxanthine [cytosol] | several | - | WP_063998659.1 | -
Indole transport via proton symport, irreversible (periplasm) | H+ [cytosol] + Indole [cytosol] => H+ [periplasm] + Indole [periplasm] | several | - | WP_063997529.1 or (WP_063997528.1 and WP_063997529.1) | -
Isethionate transport via ABC system (periplasm) | ATP [cytosol] + H2O [cytosol] + Isethionic acid [periplasm] => ADP [cytosol] + H+ [cytosol] + Isethionic acid [cytosol] + Phosphate [cytosol] | several | - | WP_063998482.1 and WP_063998483.1 and WP_063999007.1 | -
KDO(2)-lipid IV A transport via ABC system (periplasm) | ATP [cytosol] + H2O [cytosol] + KDO(2)-lipid IV(A) [cytosol] => ADP [cytosol] + H+ [cytosol] + Phosphate [cytosol] + KDO(2)-lipid IV(A) [periplasm] | several | - | WP_063998947.1 or WP_063998980.1 | -
L-alanyl-L-glutamate transport in via proton symport (periplasm) | L-alanine-L-glutamate [periplasm] + H+ [periplasm] => L-alanine-L-glutamate [cytosol] + H+ [cytosol] | several | - | - | -
L-lactate reversible transport via proton symport (periplasm) | H+ [periplasm] + L-Lactate [periplasm] <=> H+ [cytosol] + L-Lactate [cytosol] | several | - | WP_063997445.1 | -
Methanol reversible transport via diffusion (periplasm) | Methanol [periplasm] <=> Methanol [cytosol] | several | - | none (spontaneous) | -
Methanesulfonate transport via ABC system (periplasm) | ATP [cytosol] + H2O [cytosol] + Methanesulfonate [periplasm] => ADP [cytosol] + H+ [cytosol] + Methanesulfonate [cytosol] + Phosphate [cytosol] | several | - | WP_063998482.1 and WP_063998483.1 and WP_063999007.1 | -
Oxalate:Formate antiporter (periplasm) | Formate [cytosol] + Oxalate [periplasm] <=> Oxalate [cytosol] + Formate [periplasm] | several | - | - | -
Phosphatidate transport via ABC system (n-C12:0, periplasm) | ATP [cytosol] + H2O [cytosol] + 1,2-didodecanoyl-sn-glycerol 3-phosphate [cytosol] => ADP [cytosol] + H+ [cytosol] + Phosphate [cytosol] + 1,2-didodecanoyl-sn-glycerol 3-phosphate [periplasm] | several | - | WP_063998947.1 or WP_063998980.1 | -
Phosphatidate transport via ABC system (n-C14:0, periplasm) | ATP [cytosol] + H2O [cytosol] + 1,2-ditetradecanoyl-sn-glycerol 3-phosphate [cytosol] => ADP [cytosol] + H+ [cytosol] + Phosphate [cytosol] + 1,2-ditetradecanoyl-sn-glycerol 3-phosphate [periplasm] | several | - | WP_063998947.1 or WP_063998980.1 | -
Phosphatidate transport via ABC system (n-C14:1, periplasm) | ATP [cytosol] + H2O [cytosol] + 1,2-ditetradec-7-enoyl-sn-glycerol 3-phosphate [cytosol] => ADP [cytosol] + H+ [cytosol] + Phosphate [cytosol] + 1,2-ditetradec-7-enoyl-sn-glycerol 3-phosphate [periplasm] | several | - | WP_063998947.1 or WP_063998980.1 | -
Phosphatidate transport via ABC system (n-C16:0, periplasm) | ATP [cytosol] + H2O [cytosol] + 1,2-dihexadecanoyl-sn-glycerol 3-phosphate [cytosol] => ADP [cytosol] + H+ [cytosol] + Phosphate [cytosol] + 1,2-dihexadecanoyl-sn-glycerol 3-phosphate [periplasm] | several | - | WP_063998947.1 or WP_063998980.1 | -
Phosphatidate transport via ABC system (n-C16:1, periplasm) | ATP [cytosol] + H2O [cytosol] + 1,2-dihexadec-9-enoyl-sn-glycerol 3-phosphate [cytosol] => ADP [cytosol] + H+ [cytosol] + Phosphate [cytosol] + 1,2-dihexadec-9-enoyl-sn-glycerol 3-phosphate [periplasm] | several | - | WP_063998947.1 or WP_063998980.1 | -
Phosphatidate transport via ABC system (n-C18:0, periplasm) | ATP [cytosol] + H2O [cytosol] + 1,2-dioctadecanoyl-sn-glycerol 3-phosphate [cytosol] => ADP [cytosol] + H+ [cytosol] + Phosphate [cytosol] + 1,2-dioctadecanoyl-sn-glycerol 3-phosphate [periplasm] | several | - | WP_063998947.1 or WP_063998980.1 | -
Phosphatidate transport via ABC system (n-C18:1, periplasm) | ATP [cytosol] + H2O [cytosol] + 1,2-dioctadec-11-enoyl-sn-glycerol 3-phosphate [cytosol] => ADP [cytosol] + H+ [cytosol] + Phosphate [cytosol] + 1,2-dioctadec-11-enoyl-sn-glycerol 3-phosphate [periplasm] | several | - | WP_063998947.1 or WP_063998980.1 | -
Phenylacetic acid transport via sodium symport MSF | Sodium [periplasm] + Phenylacetic acid [periplasm] <=> Sodium [cytosol] + Phenylacetic acid [cytosol] | several | - | WP_063998529.1 | -
Phosphatidylethanolamine transport via ABC system (n-C12:0, periplasm) | ATP [cytosol] + H2O [cytosol] + Phosphatidylethanolamine (didodecanoyl, n-C12:0) [cytosol] => ADP [cytosol] + H+ [cytosol] + Phosphate [cytosol] + Phosphatidylethanolamine (didodecanoyl, n-C12:0) [periplasm] | several | - | WP_063998947.1 or WP_063998980.1 | -
Phosphatidylethanolamine transport via ABC system (n-C14:0, periplasm) | ATP [cytosol] + H2O [cytosol] + Phosphatidylethanolamine (ditetradecanoyl, n-C14:0) [cytosol] => ADP [cytosol] + H+ [cytosol] + Phosphate [cytosol] + Phosphatidylethanolamine (ditetradecanoyl, n-C14:0) [periplasm] | several | - | WP_063998947.1 or WP_063998980.1 | -
Phosphatidylethanolamine transport via ABC system (n-C14:1, periplasm) | ATP [cytosol] + H2O [cytosol] + Phosphatidylethanolamine (ditetradec-7-enoyl, n-C14:1) [cytosol] => ADP [cytosol] + H+ [cytosol] + Phosphate [cytosol] + Phosphatidylethanolamine (ditetradec-7-enoyl, n-C14:1) [periplasm] | several | - | WP_063998947.1 or WP_063998980.1 | -
Phosphatidylethanolamine transport via ABC system (n-C16:0, periplasm) | ATP [cytosol] + H2O [cytosol] + Phosphatidylethanolamine (dihexadecanoyl, n-C16:0) [cytosol] => ADP [cytosol] + H+ [cytosol] + Phosphate [cytosol] + Phosphatidylethanolamine (dihexadecanoyl, n-C16:0) [periplasm] | several | - | WP_063998947.1 or WP_063998980.1 | -
Phosphatidylethanolamine transport via ABC system (n-C16:1, periplasm) | ATP [cytosol] + H2O [cytosol] + Phosphatidylethanolamine (dihexadec-9enoyl, n-C16:1) [cytosol] => ADP [cytosol] + H+ [cytosol] + Phosphate [cytosol] + Phosphatidylethanolamine (dihexadec-9enoyl, n-C16:1) [periplasm] | several | - | WP_063998947.1 or WP_063998980.1 | -
Phosphatidylethanolamine transport via ABC system (n-C18:0, periplasm) | ATP [cytosol] + H2O [cytosol] + Phosphatidylethanolamine (dioctadecanoyl, n-C18:0) [cytosol] => ADP [cytosol] + H+ [cytosol] + Phosphate [cytosol] + Phosphatidylethanolamine (dioctadecanoyl, n-C18:0) [periplasm] | several | - | WP_063998947.1 or WP_063998980.1 | -
Phosphatidylethanolamine transport via ABC system (n-C18:1, periplasm) | ATP [cytosol] + H2O [cytosol] + Phosphatidylethanolamine (dioctadec-11-enoyl, n-C18:1) [cytosol] => ADP [cytosol] + H+ [cytosol] + Phosphate [cytosol] + Phosphatidylethanolamine (dioctadec-11-enoyl, n-C18:1) [periplasm] | several | - | WP_063998947.1 or WP_063998980.1 | -
Phosphatidylglycerol transport via ABC system (n-C12:0, periplasm) | ATP [cytosol] + H2O [cytosol] + Phosphatidylglycerol (didodecanoyl, n-C12:0) [cytosol] => ADP [cytosol] + H+ [cytosol] + Phosphate [cytosol] + Phosphatidylglycerol (didodecanoyl, n-C12:0) [periplasm] | several | - | WP_063998947.1 or WP_063998980.1 | -
Phosphatidylglycerol transport via ABC system (n-C14:0, periplasm) | ATP [cytosol] + H2O [cytosol] + Phosphatidylglycerol (ditetradecanoyl, n-C14:0) [cytosol] => ADP [cytosol] + H+ [cytosol] + Phosphate [cytosol] + Phosphatidylglycerol (ditetradecanoyl, n-C14:0) [periplasm] | several | - | WP_063998947.1 or WP_063998980.1 | -
Phosphatidylglycerol transport via ABC system (n-C14:1, periplasm) | ATP [cytosol] + H2O [cytosol] + Phosphatidylglycerol (ditetradec-7-enoyl, n-C14:1) [cytosol] => ADP [cytosol] + H+ [cytosol] + Phosphate [cytosol] + Phosphatidylglycerol (ditetradec-7-enoyl, n-C14:1) [periplasm] | several | - | WP_063998947.1 or WP_063998980.1 | -
Phosphatidylglycerol transport via ABC system (n-C16:0, periplasm) | ATP [cytosol] + H2O [cytosol] + Phosphatidylglycerol (dihexadecanoyl, n-C16:0) [cytosol] => ADP [cytosol] + H+ [cytosol] + Phosphate [cytosol] + Phosphatidylglycerol (dihexadecanoyl, n-C16:0) [periplasm] | several | - | WP_063998947.1 or WP_063998980.1 | -
Phosphatidylglycerol transport via ABC system (n-C16:1, periplasm) | ATP [cytosol] + H2O [cytosol] + Phosphatidylglycerol (dihexadec-9-enoyl, n-C16:1) [cytosol] => ADP [cytosol] + H+ [cytosol] + Phosphate [cytosol] + Phosphatidylglycerol (dihexadec-9-enoyl, n-C16:1) [periplasm] | several | - | WP_063998947.1 or WP_063998980.1 | -
Phosphatidylglycerol transport via ABC system (n-C18:0, periplasm) | ATP [cytosol] + H2O [cytosol] + Phosphatidylglycerol (dioctadecanoyl, n-C18:0) [cytosol] => ADP [cytosol] + H+ [cytosol] + Phosphate [cytosol] + Phosphatidylglycerol (dioctadecanoyl, n-C18:0) [periplasm] | several | - | WP_063998947.1 or WP_063998980.1 | -
Phosphatidylglycerol transport via ABC system (n-C18:1, periplasm) | ATP [cytosol] + H2O [cytosol] + Phosphatidylglycerol (dioctadec-11-enoyl, n-C18:1) [cytosol] => ADP [cytosol] + H+ [cytosol] + Phosphate [cytosol] + Phosphatidylglycerol (dioctadec-11-enoyl, n-C18:1) [periplasm] | several | - | WP_063998947.1 or WP_063998980.1 | -
Protoheme transport via ABC system (periplasm) | ATP [cytosol] + H2O [cytosol] + Protoheme [cytosol] => ADP [cytosol] + H+ [cytosol] + Phosphate [cytosol] + Protoheme [periplasm] | several | 3.6.3.41 | WP_059433384.1 and WP_063998204.1 and WP_063998304.1 | -
H+/Propionate symporter (periplasm) | H+ [periplasm] + Propionate (n-C3:0) [periplasm] => H+ [cytosol] + Propionate (n-C3:0) [cytosol] | several | - | - | -
L-proline reversible transport via proton symport (periplasm) | H+ [periplasm] + L-Proline [periplasm] <=> H+ [cytosol] + L-Proline [cytosol] | several | - | WP_063998490.1 | -
Salmochelin S4 transport via ABC system periplasm | ATP [cytosol] + H2O [cytosol] + Salmochelin-S4 [cytosol] => ADP [cytosol] + H+ [cytosol] + Phosphate [cytosol] + Salmochelin-S4 [periplasm] | several | - | - | -
L-serine via sodium symport (periplasm) | Sodium [periplasm] + L-Serine [periplasm] => Sodium [cytosol] + L-Serine [cytosol] | several | - | WP_063998311.1 | -
Sulfoacetate transport via ABC system (periplasm) | ATP [cytosol] + H2O [cytosol] + Sulfoacetate [periplasm] => ADP [cytosol] + H+ [cytosol] + Phosphate [cytosol] + Sulfoacetate [cytosol] | several | - | WP_063998482.1 and WP_063998483.1 and WP_063999007.1 | -
Tartrate/succinate antiporter (periplasm) | Succinate [cytosol] + L-tartrate [periplasm] <=> L-tartrate [cytosol] + Succinate [periplasm] | several | - | WP_063997530.1 | -
L-threonine  via sodium symport (periplasm) | Sodium [periplasm] + L-Threonine [periplasm] => Sodium [cytosol] + L-Threonine [cytosol] | several | - | WP_063998311.1 | -
L-arginine transport via ABC system (periplasm) | ATP [cytosol] + H2O [cytosol] + L-Arginine [periplasm] => ADP [cytosol] + L-Arginine [cytosol] + H+ [cytosol] + Phosphate [cytosol] | several | 3.6.3.21 | - | -
L-arginine transport out via proton antiport (cytoplasm to periplasm) | L-Arginine [cytosol] + H+ [periplasm] => H+ [cytosol] + L-Arginine [periplasm] | several | - | WP_063998419.1 | -
Citrate transport out via proton antiport (periplasm) | Citrate [cytosol] + H+ [periplasm] => H+ [cytosol] + Citrate [periplasm] | several | - | - | -
Citrate transport via succinate antiport (periplasm) | Succinate [cytosol] + Citrate [periplasm] => Citrate [cytosol] + Succinate [periplasm] | several | - | WP_063997530.1 | -
L-lysine transport in via proton symport (periplasm) | H+ [periplasm] + L-Lysine [periplasm] => H+ [cytosol] + L-Lysine [cytosol] | several | - | WP_063998942.1 | -
L-lysine transport out via proton antiport (cytoplasm to periplasm) | L-Lysine [cytosol] + H+ [periplasm] => H+ [cytosol] + L-Lysine [periplasm] | several | - | WP_063998419.1 | -

Genes: WP_063998529.1, WP_063998659.1, WP_063998419.1, WP_063997881.1, WP_063998482.1, WP_063998483.1, WP_063999007.1, WP_063997530.1, WP_063998490.1, WP_063997445.1, WP_063998491.1, WP_063997529.1, WP_063997528.1, WP_063998947.1, WP_063998980.1, WP_063998942.1, WP_059433384.1, WP_063998204.1, WP_063998304.1, WP_063998311.1